Galactose metabolism in Clostridium sp 7 3 54FAA
Subsystem of AGORA2 Clostridium sp 7 3 54FAA, a genome-scale metabolic model of Clostridium sp 7 3 54FAA, version 2.01. It holds 5 reactions and 8 genes.

reaction | equation | compartment | EC | gene rule | PMID
GLTPD: Galactitol-1-phosphate dehydrogenase | Galactitol 1-phosphate + Nicotinamide adenine dinucleotide <=> proton + Nicotinamide adenine dinucleotide - reduced + D-Tagatose 6-phosphate | cytosol | 1.1.1.251 | HMPREF1020_RS04050 | -
LACZ: b-galactosidase | Water + Lactose => D-Galactose + D-glucose | cytosol | 3.2.1.23 | HMPREF1020_RS14730 or HMPREF1020_RS13215 | -
GALK: Galactokinase | ATP + D-Galactose => ADP + D-galactopyranose 1-phosphate + proton | cytosol | 2.7.1.6 | HMPREF1020_RS18935 | -
GALT: Galactose-1-Phosphate Uridylyltransferase | D-galactopyranose 1-phosphate + proton + UTP <=> Diphosphate + UDP-D-galactose(2-) | cytosol | 2.7.7.10, 2.7.7.64 | HMPREF1020_RS02530 | -
UDPG4E: UDPglucose 4-Epimerase | UDPglucose <=> UDP-D-galactose(2-) | cytosol | 5.1.3.2 | HMPREF1020_RS10060 or HMPREF1020_RS16800 or HMPREF1020_RS16725 | -